Pathway: Metabolic pathways - Pseudoxanthomonas sp. SE1 (part 3 of 7)
KEGG pathway psse01100
Organism: Pseudoxanthomonas sp. SE1 (Prokaryotes > Bacteria > other Gammaproteobacteria > Pseudoxanthomonas)
Projected from a reference pathway through KEGG orthologs, so not all of it need apply to this organism.
Only part of this genome's gene assignments is listed here.

Tryptophan biosynthesis, chorismate => tryptophan (module M00023, complete in this genome)
5) Indoleglycerol phosphate <=> L-Tryptophan. L-Serine + Indoleglycerol phosphate <=> L-Tryptophan + D-Glyceraldehyde 3-phosphate + H2O (R02722, EC 4.2.1.20). Catalysed by tryptophan synthase alpha chain: trpA (OY559_12715); tryptophan synthase beta chain: trpB (OY559_12720).

Histidine degradation, histidine => N-formiminoglutamate => glutamate (module M00045, complete in this genome)
1) L-Histidine <=> Urocanate. L-Histidine <=> Urocanate + Ammonia (R01168, EC 4.3.1.3). Catalysed by histidine ammonia-lyase: OY559_08160, hutH (OY559_10280), OY559_10635.
2) Urocanate <=> 4-Imidazolone-5-propanoate. 4-Imidazolone-5-propanoate <=> Urocanate + H2O (R02914, EC 4.2.1.49). Catalysed by urocanate hydratase: OY559_10275, hutU (OY559_14320).
3) 4-Imidazolone-5-propanoate <=> N-Formimino-L-glutamate. 4-Imidazolone-5-propanoate + H2O <=> N-Formimino-L-glutamate (R02288, EC 3.5.2.7). Catalysed by imidazolonepropionase: hutI (OY559_14380).
4) N-Formimino-L-glutamate <=> N-Formyl-L-glutamate. N-Formimino-L-glutamate + H2O <=> N-Formyl-L-glutamate + Ammonia (R02286, EC 3.5.3.13). Catalysed by formimidoylglutamate deiminase: OY559_14370.
5) N-Formyl-L-glutamate <=> L-Glutamate. N-Formyl-L-glutamate + H2O <=> Formate + L-Glutamate (R00525, EC 3.5.1.68). Catalysed by N-formylglutamate deformylase: hutG (OY559_13810).
  Alternative to steps 4-5: N-Formimino-L-glutamate <=> L-Glutamate. N-Formimino-L-glutamate + H2O <=> L-Glutamate + Formamide (R02285, EC 3.5.3.8). Catalysed by formiminoglutamase: hutG (OY559_10285).

Glyoxylate cycle (module M00012, complete in this genome)
1) Acetyl-CoA + Oxaloacetate <=> Citrate. Reaction R00351 (OY559_14595, OY559_16315, prpC), as in step 1 of module M00009.
2) Citrate <=> cis-Aconitate. Reaction R01325 (acnB, acnA), as in step 2 of module M00009.
3) cis-Aconitate <=> Isocitrate. Reaction R01900 (acnB, acnA), as in step 2 of module M00009.
4) Isocitrate <=> Glyoxylate. Isocitrate <=> Succinate + Glyoxylate (R00479, EC 4.1.3.1). Catalysed by isocitrate/methylisocitrate lyase: aceA.
5) Acetyl-CoA + Glyoxylate <=> (S)-Malate. (S)-Malate + CoA <=> Acetyl-CoA + H2O + Glyoxylate (R00472, EC 2.3.3.9). Catalysed by malate synthase: aceB (OY559_01655).
6) (S)-Malate <=> Oxaloacetate. Reaction R00342 (OY559_14615), as in step 10 of module M00009.

Threonine biosynthesis, aspartate => homoserine => threonine (module M00018, complete in this genome)
1) L-Aspartate <=> 4-Phospho-L-aspartate. ATP + L-Aspartate <=> ADP + 4-Phospho-L-aspartate (R00480, EC 2.7.2.4). Catalysed by bifunctional aspartokinase / homoserine dehydrogenase 1: thrA (OY559_07775); bifunctional diaminopimelate decarboxylase / aspartate kinase: OY559_04740.
2) 4-Phospho-L-aspartate <=> L-Aspartate 4-semialdehyde. L-Aspartate 4-semialdehyde + Orthophosphate + NADP+ <=> 4-Phospho-L-aspartate + NADPH + H+ (R02291, EC 1.2.1.11). Catalysed by aspartate-semialdehyde dehydrogenase: OY559_12745.
3) L-Aspartate 4-semialdehyde <=> L-Homoserine. L-Homoserine + NAD+ <=> L-Aspartate 4-semialdehyde + NADH + H+ (R01773, EC 1.1.1.3). Catalysed by homoserine dehydrogenase: OY559_04190; bifunctional aspartokinase / homoserine dehydrogenase 1: thrA. Alternatively: L-Homoserine + NADP+ <=> L-Aspartate 4-semialdehyde + NADPH + H+ (R01775, EC 1.1.1.3). Catalysed by homoserine dehydrogenase: OY559_04190; bifunctional aspartokinase / homoserine dehydrogenase 1: thrA.
4) L-Homoserine <=> O-Phospho-L-homoserine. ATP + L-Homoserine <=> ADP + O-Phospho-L-homoserine (R01771, EC 2.7.1.39). Catalysed by homoserine kinase: OY559_07780.
5) O-Phospho-L-homoserine <=> L-Threonine. O-Phospho-L-homoserine + H2O <=> L-Threonine + Orthophosphate (R01466, EC 4.2.3.1). Catalysed by threonine synthase: thrC (OY559_07785).

Pyrimidine deoxyribonucleotide biosynthesis, UDP => dTTP (module M00938, complete in this genome)
1) UDP <=> dUDP. Reaction R02018 (OY559_00455, OY559_17030, OY559_00450), as in step 7 of module M00053.
2) dUDP <=> dUTP. Reaction R02331 (ndk), as in step 8 of module M00053.
3) dUTP <=> dUMP. dUTP + H2O <=> dUMP + Diphosphate (R02100, EC 3.6.1.23). Catalysed by dUTP diphosphatase: dut (OY559_01920).
4) dUMP <=> dTMP. dUMP + 5,10-Methylenetetrahydrofolate <=> Dihydrofolate + dTMP (R02101, EC 2.1.1.45). Catalysed by thymidylate synthase: OY559_15285.
5) dTMP <=> dTDP. ATP + dTMP <=> ADP + dTDP (R02094, EC 2.7.4.9). Catalysed by dTMP kinase: tmk (OY559_07325).
6) dTDP <=> dTTP. ATP + dTDP <=> ADP + dTTP (R02093, EC 2.7.4.6). Catalysed by nucleoside-diphosphate kinase: ndk.

Adenine ribonucleotide degradation, AMP => Urate (module M00958, complete in this genome)
1) AMP <=> IMP. Reaction R00181.
2) IMP <=> Inosine. IMP + H2O <=> Inosine + Orthophosphate (R01126, EC 3.1.3.5). Catalysed by 5'-nucleotidase: OY559_09085; 5'/3'-nucleotidase: surE (OY559_13735).
3) From the substrate of step 1: AMP <=> Adenosine. AMP + H2O <=> Adenosine + Orthophosphate (R00183, EC 3.1.3.5). Catalysed by 5'-nucleotidase: OY559_09085; 5'/3'-nucleotidase: surE.
4) Adenosine <=> Inosine. Adenosine + H2O <=> Inosine + Ammonia (R01560, EC 3.5.4.4). Catalysed by purine-nucleoside/S-methyl-5'-thioadenosine phosphorylase / adenosine deaminase: pgeF.
5) Inosine <=> Hypoxanthine. Inosine + Orthophosphate <=> Hypoxanthine + alpha-D-Ribose 1-phosphate (R01863, EC 2.4.2.1). Catalysed by purine-nucleoside/S-methyl-5'-thioadenosine phosphorylase / adenosine deaminase: pgeF.
6) Hypoxanthine <=> Xanthine. Hypoxanthine + NAD+ + H2O <=> Xanthine + NADH + H+ (R01768, EC 1.17.1.4). Catalysed by xanthine dehydrogenase YagR molybdenum-binding subunit: OY559_07890; xanthine dehydrogenase YagS FAD-binding subunit: OY559_07895; xanthine dehydrogenase YagT iron-sulfur-binding subunit: paoA (OY559_07900).
7) Xanthine <=> Urate. Xanthine + NAD+ + H2O <=> Urate + NADH + H+ (R02103, EC 1.17.1.4). Catalysed by xanthine dehydrogenase YagR molybdenum-binding subunit: OY559_07890; xanthine dehydrogenase YagS FAD-binding subunit: OY559_07895; xanthine dehydrogenase YagT iron-sulfur-binding subunit: paoA.

Guanine ribonucleotide biosynthesis, IMP => GDP,GTP (module M00050, complete in this genome)
1) IMP <=> Xanthosine 5'-phosphate. IMP + NAD+ + H2O <=> Xanthosine 5'-phosphate + NADH + H+ (R01130, EC 1.1.1.205). Catalysed by IMP dehydrogenase: guaB (OY559_10740).
2) Xanthosine 5'-phosphate <=> GMP. ATP + Xanthosine 5'-phosphate + Ammonia <=> AMP + Diphosphate + GMP (R01230, EC 6.3.5.2). Catalysed by GMP synthase (glutamine-hydrolysing): guaA (OY559_10735), OY559_19265. Alternatively: ATP + Xanthosine 5'-phosphate + L-Glutamine + H2O <=> AMP + Diphosphate + GMP + L-Glutamate (R01231, EC 6.3.5.2). Catalysed by GMP synthase (glutamine-hydrolysing): guaA, OY559_19265.
3) GMP <=> GDP. ATP + GMP <=> ADP + GDP (R00332, EC 2.7.4.8). Catalysed by guanylate kinase: gmk (OY559_16370).
4) GDP <=> GTP. ATP + GDP <=> ADP + GTP (R00330, EC 2.7.4.6). Catalysed by nucleoside-diphosphate kinase: ndk.

Pyrimidine ribonucleotide biosynthesis, UMP => UDP/UTP,CDP/CTP (module M00052, complete in this genome)
1) UMP <=> UDP. ATP + UMP <=> ADP + UDP (R00158, EC 2.7.4.22). Catalysed by uridylate kinase: pyrH (OY559_05615).
2) UDP <=> UTP. ATP + UDP <=> ADP + UTP (R00156, EC 2.7.4.6). Catalysed by nucleoside-diphosphate kinase: ndk.
3) UTP <=> CTP. ATP + UTP + Ammonia <=> ADP + Orthophosphate + CTP (R00571, EC 6.3.4.2). Catalysed by CTP synthase: OY559_13780. Alternatively: ATP + UTP + L-Glutamine + H2O <=> ADP + Orthophosphate + CTP + L-Glutamate (R00573, EC 6.3.4.2). Catalysed by CTP synthase: OY559_13780.
4) CTP <=> CDP. ATP + CDP <=> ADP + CTP (R00570, EC 2.7.4.6). Catalysed by nucleoside-diphosphate kinase: ndk.

Tyrosine degradation, tyrosine => homogentisate (module M00044, complete in this genome)
1) L-Tyrosine <=> 3-(4-Hydroxyphenyl)pyruvate. L-Tyrosine + 2-Oxoglutarate <=> 3-(4-Hydroxyphenyl)pyruvate + L-Glutamate (R00734, EC 2.6.1.1, 2.6.1.57, 2.6.1.9). Catalysed by aspartate aminotransferase: OY559_14620; histidinol-phosphate aminotransferase: hisC; aromatic-amino-acid transaminase: OY559_11735.
2) 3-(4-Hydroxyphenyl)pyruvate <=> Homogentisate. 3-(4-Hydroxyphenyl)pyruvate + Oxygen <=> Homogentisate + CO2 (R02521, EC 1.13.11.27). Catalysed by 4-hydroxyphenylpyruvate dioxygenase: hppD (OY559_03175).
3) Homogentisate <=> 4-Maleylacetoacetate. Homogentisate + Oxygen <=> 4-Maleylacetoacetate (R02519, EC 1.13.11.5). Catalysed by homogentisate 1,2-dioxygenase: hmgA (OY559_03185).
4) 4-Maleylacetoacetate <=> 4-Fumarylacetoacetate (R03181, EC 5.2.1.2). Catalysed by maleylacetoacetate isomerase: maiA (OY559_03440).
5) 4-Fumarylacetoacetate <=> Acetoacetate + Fumarate. Acetoacetate + Fumarate <=> 4-Fumarylacetoacetate + H2O (R01364, EC 3.7.1.2). Catalysed by fumarylacetoacetate (FAA) hydrolase: OY559_03435.

Pantothenate biosynthesis, valine/L-aspartate => pantothenate (module M00119, complete in this genome)
1) L-Valine <=> 3-Methyl-2-oxobutanoic acid. Reaction R01214 (OY559_15040), as in step 5 of module M00019.
2) 3-Methyl-2-oxobutanoic acid <=> 2-Dehydropantoate. 5,10-Methylenetetrahydrofolate + 3-Methyl-2-oxobutanoic acid + H2O <=> Tetrahydrofolate + 2-Dehydropantoate (R01226, EC 2.1.2.11). Catalysed by 3-methyl-2-oxobutanoate hydroxymethyltransferase: panB (OY559_12935).
3) 2-Dehydropantoate <=> (R)-Pantoate. (R)-Pantoate + NADP+ <=> 2-Dehydropantoate + NADPH + H+ (R02472, EC 1.1.1.169). Catalysed by 2-dehydropantoate 2-reductase: panE (OY559_19685).
4) New starting compound: L-Aspartate <=> beta-Alanine. L-Aspartate <=> beta-Alanine + CO2 (R00489, EC 4.1.1.11). Catalysed by aspartate 1-decarboxylase: OY559_12925.
5) (R)-Pantoate + beta-Alanine <=> Pantothenate. ATP + (R)-Pantoate + beta-Alanine <=> AMP + Diphosphate + Pantothenate (R02473, EC 6.3.2.1). Catalysed by pantoate--beta-alanine ligase: panC (OY559_12930).

Coenzyme A biosynthesis, pantothenate => CoA (module M00120, complete in this genome)
1) Pantothenate <=> D-4'-Phosphopantothenate. ATP + Pantothenate <=> ADP + D-4'-Phosphopantothenate (R03018, EC 2.7.1.33). Catalysed by type III pantothenate kinase: OY559_03060.
2) D-4'-Phosphopantothenate <=> (R)-4'-Phosphopantothenoyl-L-cysteine. CTP + D-4'-Phosphopantothenate + L-Cysteine <=> CMP + Diphosphate + (R)-4'-Phosphopantothenoyl-L-cysteine (R04231, EC 6.3.2.5). Catalysed by phosphopantothenoylcysteine decarboxylase / phosphopantothenate---cysteine ligase: coaBC (OY559_01915).
3) (R)-4'-Phosphopantothenoyl-L-cysteine <=> Pantetheine 4'-phosphate. (R)-4'-Phosphopantothenoyl-L-cysteine <=> Pantetheine 4'-phosphate + CO2 (R03269, EC 4.1.1.36). Catalysed by phosphopantothenoylcysteine decarboxylase / phosphopantothenate---cysteine ligase: coaBC.
4) Pantetheine 4'-phosphate <=> Dephospho-CoA. ATP + Pantetheine 4'-phosphate <=> Diphosphate + Dephospho-CoA (R03035, EC 2.7.7.3). Catalysed by pantetheine-phosphate adenylyltransferase: coaD (OY559_05200).
5) Dephospho-CoA <=> CoA. ATP + Dephospho-CoA <=> ADP + CoA (R00130, EC 2.7.1.24). Catalysed by dephospho-CoA kinase: coaE (OY559_15795).

Biotin biosynthesis, pimeloyl-ACP/CoA => biotin (module M00123, complete in this genome)
1) Pimeloyl-[acyl-carrier protein] <=> 8-Amino-7-oxononanoate. Pimeloyl-[acyl-carrier protein] + L-Alanine <=> 8-Amino-7-oxononanoate + Acyl-carrier protein + CO2 (R10124, EC 2.3.1.47). Catalysed by 8-amino-7-oxononanoate synthase: bioF (OY559_19340).
2) New starting compound: Pimeloyl-CoA <=> 8-Amino-7-oxononanoate. Pimeloyl-CoA + L-Alanine <=> 8-Amino-7-oxononanoate + CoA + CO2 (R03210, EC 2.3.1.47). Catalysed by 8-amino-7-oxononanoate synthase: bioF.
3) 8-Amino-7-oxononanoate <=> 7,8-Diaminononanoate. S-Adenosyl-L-methionine + 8-Amino-7-oxononanoate <=> S-Adenosyl-4-methylthio-2-oxobutanoate + 7,8-Diaminononanoate (R03231, EC 2.6.1.62). Catalysed by adenosylmethionine---8-amino-7-oxononanoate aminotransferase: bioA (OY559_15405).
4) 7,8-Diaminononanoate <=> Dethiobiotin. ATP + 7,8-Diaminononanoate + CO2 <=> ADP + Orthophosphate + Dethiobiotin (R03182, EC 6.3.3.3). Catalysed by dethiobiotin synthetase: bioD (OY559_18010).
5) Dethiobiotin <=> Biotin. Dethiobiotin + Sulfur donor + 2 S-Adenosyl-L-methionine + 2 e- + 2 H+ <=> Biotin + 2 L-Methionine + 2 5'-Deoxyadenosine (R01078, EC 2.8.1.6). Catalysed by biotin synthase: bioB (OY559_19345).

Galactonate degradation, De Ley-Doudoroff pathway, galactonate => glycerate-3P (module M00552, complete in this genome)
1) D-Galactonate <=> 2-Dehydro-3-deoxy-D-galactonate. D-Galactonate <=> 2-Dehydro-3-deoxy-D-galactonate + H2O (R03033, EC 4.2.1.6). Catalysed by galactonate dehydratase: dgoD (OY559_17860).
2) 2-Dehydro-3-deoxy-D-galactonate <=> 2-Dehydro-3-deoxy-6-phospho-D-galactonate. ATP + 2-Dehydro-3-deoxy-D-galactonate <=> ADP + 2-Dehydro-3-deoxy-6-phospho-D-galactonate (R03387, EC 2.7.1.58). Catalysed by 2-dehydro-3-deoxygalactonokinase: OY559_17870.
3) 2-Dehydro-3-deoxy-6-phospho-D-galactonate <=> D-Glyceraldehyde 3-phosphate. 2-Dehydro-3-deoxy-6-phospho-D-galactonate <=> Pyruvate + D-Glyceraldehyde 3-phosphate (R01064, EC 4.1.2.21). Catalysed by 2-dehydro-3-deoxyphosphogalactonate aldolase: OY559_17855.
4) D-Glyceraldehyde 3-phosphate <=> 3-Phospho-D-glyceroyl phosphate. Reaction R01061 (gap), as in step 6 of module M00001.
5) 3-Phospho-D-glyceroyl phosphate <=> 3-Phospho-D-glycerate. Reaction R01512 (OY559_16175), as in step 7 of module M00001.

Molybdenum cofactor biosynthesis, GTP => molybdenum cofactor (module M00880, complete in this genome)
1) GTP <=> (8S)-3',8-Cyclo-7,8-dihydroguanosine 5'-triphosphate. GTP + S-Adenosyl-L-methionine + Reduced acceptor <=> (8S)-3',8-Cyclo-7,8-dihydroguanosine 5'-triphosphate + 5'-Deoxyadenosine + L-Methionine + Acceptor (R09394, EC 4.1.99.22). Catalysed by GTP 3',8-cyclase: moaA (OY559_07195).
2) (8S)-3',8-Cyclo-7,8-dihydroguanosine 5'-triphosphate <=> Precursor Z. (8S)-3',8-Cyclo-7,8-dihydroguanosine 5'-triphosphate + H2O <=> Precursor Z + Diphosphate (R11372, EC 4.6.1.17). Catalysed by cyclic pyranopterin monophosphate synthase: moaC (OY559_07200).
3) Precursor Z <=> Molybdopterin. Precursor Z + 2 Thiocarboxy-[sulfur-carrier protein] <=> Molybdopterin + 2 Sulfur-carrier protein (R09395, EC 2.8.1.12). Catalysed by molybdopterin synthase catalytic subunit: OY559_07210.
4) Molybdopterin <=> Adenylated molybdopterin. ATP + Molybdopterin <=> Diphosphate + Adenylated molybdopterin (R09726, EC 2.7.7.75). Catalysed by molybdopterin adenylyltransferase: moaB (OY559_14945).
5) Adenylated molybdopterin <=> Molybdoenzyme molybdenum cofactor. Adenylated molybdopterin + Molybdate <=> Molybdoenzyme molybdenum cofactor + AMP + H2O (R09735, EC 2.10.1.1). Catalysed by molybdopterin molybdotransferase: OY559_10775, OY559_17615.

Adenine ribonucleotide biosynthesis, IMP => ADP,ATP (module M00049, complete in this genome)
1) IMP <=> N6-(1,2-Dicarboxyethyl)-AMP. GTP + IMP + L-Aspartate <=> GDP + Orthophosphate + N6-(1,2-Dicarboxyethyl)-AMP (R01135, EC 6.3.4.4). Catalysed by adenylosuccinate synthase: OY559_13650.
2) N6-(1,2-Dicarboxyethyl)-AMP <=> AMP. N6-(1,2-Dicarboxyethyl)-AMP <=> Fumarate + AMP (R01083, EC 4.3.2.2). Catalysed by adenylosuccinate lyase: purB.
3) AMP <=> ADP. ATP + AMP <=> 2 ADP (R00127, EC 2.7.4.3). Catalysed by adenylate kinase: OY559_16610.
4) ADP <=> ATP. ATP + NDP <=> ADP + Nucleoside triphosphate (R00331, EC 2.7.4.6). Catalysed by nucleoside-diphosphate kinase: ndk.

CMP-KDO biosynthesis, ribulose-5P => CMP-KDO (module M00063, complete in this genome)
1) D-Ribulose 5-phosphate <=> D-Arabinose 5-phosphate. D-Arabinose 5-phosphate <=> D-Ribulose 5-phosphate (R01530, EC 5.3.1.13). Catalysed by arabinose-5-phosphate isomerase: OY559_04450.
2) D-Arabinose 5-phosphate <=> 3-Deoxy-D-manno-octulosonate 8-phosphate. 3-Deoxy-D-manno-octulosonate 8-phosphate + Orthophosphate <=> Phosphoenolpyruvate + D-Arabinose 5-phosphate + H2O (R03254, EC 2.5.1.55). Catalysed by 2-dehydro-3-deoxyphosphooctonate aldolase (KDO 8-P synthase): kdsA (OY559_13775).
3) 3-Deoxy-D-manno-octulosonate 8-phosphate <=> 3-Deoxy-D-manno-octulosonate. 3-Deoxy-D-manno-octulosonate 8-phosphate + H2O <=> 3-Deoxy-D-manno-octulosonate + Orthophosphate (R03350, EC 3.1.3.45). Catalysed by 3-deoxy-D-manno-octulosonate 8-phosphate phosphatase (KDO 8-P phosphatase): OY559_04445.
4) 3-Deoxy-D-manno-octulosonate <=> CMP-3-deoxy-D-manno-octulosonate. CTP + 3-Deoxy-D-manno-octulosonate <=> Diphosphate + CMP-3-deoxy-D-manno-octulosonate (R03351, EC 2.7.7.38). Catalysed by 3-deoxy-manno-octulosonate cytidylyltransferase (CMP-KDO synthetase): kdsB (OY559_11960).

Entner-Doudoroff pathway, glucose-6P => glyceraldehyde-3P + pyruvate (module M00008, complete in this genome)
1) beta-D-Glucose 6-phosphate <=> D-Glucono-1,5-lactone 6-phosphate. Reaction R02736 (zwf), as in step 1 of module M00004.
2) D-Glucono-1,5-lactone 6-phosphate <=> 6-Phospho-D-gluconate. Reaction R02035 (pgl), as in step 2 of module M00004.
3) 6-Phospho-D-gluconate <=> 2-Dehydro-3-deoxy-6-phospho-D-gluconate. 6-Phospho-D-gluconate <=> 2-Dehydro-3-deoxy-6-phospho-D-gluconate + H2O (R02036, EC 4.2.1.12). Catalysed by phosphogluconate dehydratase: edd (OY559_11750).
4) 2-Dehydro-3-deoxy-6-phospho-D-gluconate <=> D-Glyceraldehyde 3-phosphate + Pyruvate (R05605, EC 4.1.2.14). Catalysed by 2-dehydro-3-deoxyphosphogluconate aldolase / (4S)-4-hydroxy-2-oxoglutarate aldolase: OY559_11755.

Assimilatory sulfate reduction, sulfate => H2S (module M00176, complete in this genome)
1) Sulfate <=> Adenylyl sulfate. ATP + Sulfate <=> Diphosphate + Adenylyl sulfate (R00529, EC 2.7.7.4). Catalysed by bifunctional enzyme CysN/CysC: cysN (OY559_16055); sulfate adenylyltransferase subunit 2: cysD (OY559_16060).
2) Adenylyl sulfate <=> 3'-Phosphoadenylyl sulfate. ATP + Adenylyl sulfate <=> ADP + 3'-Phosphoadenylyl sulfate (R00509, EC 2.7.1.25). Catalysed by bifunctional enzyme CysN/CysC: cysN.
3) 3'-Phosphoadenylyl sulfate <=> Sulfite. Thioredoxin + 3'-Phosphoadenylyl sulfate <=> Thioredoxin disulfide + Sulfite + Adenosine 3',5'-bisphosphate (R02021, EC 1.8.4.8). Catalysed by phosphoadenosine phosphosulfate reductase: OY559_16075.
4) Sulfite <=> Hydrogen sulfide. Hydrogen sulfide + 3 NADP+ + 3 H2O <=> Sulfite + 3 NADPH + 3 H+ (R00858, EC 1.8.1.2). Catalysed by sulfite reductase (NADPH) flavoprotein alpha-component: OY559_04565, OY559_16065; sulfite reductase (NADPH) hemoprotein beta-component: cysI (OY559_16070).

Glycine cleavage system (module M00621, complete in this genome)
1) Glycine + Lipoylprotein <=> [Protein]-S8-aminomethyldihydrolipoyllysine + CO2 (R03425, EC 1.4.4.2). Catalysed by glycine cleavage system P protein (glycine dehydrogenase): gcvP (OY559_05985).
2) [Protein]-S8-aminomethyldihydrolipoyllysine + Tetrahydrofolate <=> Dihydrolipoylprotein + 5,10-Methylenetetrahydrofolate + Ammonia (R04125, EC 2.1.2.10). Catalysed by glycine cleavage system T protein (aminomethyltransferase): gcvT (OY559_03985).
3) Dihydrolipoylprotein <=> Lipoylprotein. Dihydrolipoylprotein + NAD+ <=> Lipoylprotein + NADH + H+ (R03815, EC 1.8.1.4). Catalysed by dihydrolipoyl dehydrogenase: lpdA.
4) From the substrate of step 2: Glycine + Tetrahydrofolate <=> Ammonia + 5,10-Methylenetetrahydrofolate. Glycine + Tetrahydrofolate + NAD+ <=> 5,10-Methylenetetrahydrofolate + Ammonia + CO2 + NADH + H+ (R01221, EC 1.4.1.27). Catalysed by glycine cleavage system P protein (glycine dehydrogenase): gcvP; dihydrolipoyl dehydrogenase: lpdA; glycine cleavage system T protein (aminomethyltransferase): gcvT; glycine cleavage system H protein: gcvH (OY559_03990).

Leucine biosynthesis, 2-oxoisovalerate => 2-oxoisocaproate (module M00432, complete in this genome)
1) 3-Methyl-2-oxobutanoic acid + Acetyl-CoA <=> alpha-Isopropylmalate. alpha-Isopropylmalate + CoA <=> Acetyl-CoA + 3-Methyl-2-oxobutanoic acid + H2O (R01213, EC 2.3.3.13). Catalysed by 2-isopropylmalate synthase: OY559_02650.
2) alpha-Isopropylmalate => (2R,3S)-3-Isopropylmalate. alpha-Isopropylmalate <=> 2-Isopropylmaleate + H2O (R03968, EC 4.2.1.33). Catalysed by 3-isopropylmalate/(R)-2-methylmalate dehydratase large subunit: leuC (OY559_02645); 3-isopropylmalate/(R)-2-methylmalate dehydratase small subunit: leuD (OY559_02640). Then: (2R,3S)-3-Isopropylmalate <=> 2-Isopropylmaleate + H2O (R04001, EC 4.2.1.33). Catalysed by 3-isopropylmalate/(R)-2-methylmalate dehydratase large subunit: leuC; 3-isopropylmalate/(R)-2-methylmalate dehydratase small subunit: leuD.
3) (2R,3S)-3-Isopropylmalate <=> 4-Methyl-2-oxopentanoate. (2R,3S)-3-Isopropylmalate + NAD+ <=> (2S)-2-Isopropyl-3-oxosuccinate + NADH + H+ (R04426, EC 1.1.1.85). Catalysed by 3-isopropylmalate dehydrogenase: leuB (OY559_02635). Then: 4-Methyl-2-oxopentanoate + CO2 <=> (2S)-2-Isopropyl-3-oxosuccinate (R01652). Non-enzymatic.

Fatty acid biosynthesis, initiation (module M00082, complete in this genome)
1) Acetyl-CoA <=> Malonyl-CoA. ATP + Acetyl-CoA + HCO3- <=> ADP + Orthophosphate + Malonyl-CoA (R00742, EC 6.4.1.2). Catalysed by acetyl-CoA carboxylase, biotin carboxylase subunit: accC (OY559_17300); acetyl-CoA carboxylase carboxyl transferase subunit alpha: OY559_05540; acetyl-CoA carboxylase carboxyl transferase subunit beta: accD (OY559_12710); acetyl-CoA carboxylase biotin carboxyl carrier protein: accB (OY559_17295).
2) Malonyl-CoA <=> Malonyl-[acyl-carrier protein]. Malonyl-CoA + Acyl-carrier protein <=> CoA + Malonyl-[acyl-carrier protein] (R01626, EC 2.3.1.39). Catalysed by [acyl-carrier-protein] S-malonyltransferase: fabD (OY559_07295).
3) From the substrate of step 1: Acetyl-CoA <=> Acetyl-[acyl-carrier protein]. Reaction R01624.
4) Acetyl-[acyl-carrier protein] + Malonyl-[acyl-carrier protein] <=> Acetoacetyl-[acp]. Reaction R04355 (OY559_10605, fabB, fabF, OY559_10590), as in step 1 of module M00083.
  Alternative to steps 3-4: Acetyl-CoA + Malonyl-[acyl-carrier protein] <=> Acetoacetyl-[acp]. Acetyl-CoA + Malonyl-[acyl-carrier protein] <=> Acetoacetyl-[acp] + CoA + CO2 (R10707, EC 2.3.1.180). Catalysed by 3-oxoacyl-[acyl-carrier-protein] synthase III: OY559_07290.

dTDP-L-Rha biosynthesis, Glc-1P => dTDP-L-Rha (module M00793, complete in this genome)
1) D-Glucose 1-phosphate <=> dTDP-glucose. dTTP + D-Glucose 1-phosphate <=> Diphosphate + dTDP-glucose (R02328, EC 2.7.7.24). Catalysed by glucose-1-phosphate thymidylyltransferase: rfbA (OY559_04780).
2) dTDP-glucose <=> dTDP-4-oxo-6-deoxy-D-glucose. dTDP-glucose <=> dTDP-4-oxo-6-deoxy-D-glucose + H2O (R06513, EC 4.2.1.46). Catalysed by dTDP-glucose 4,6-dehydratase: rfbB (OY559_04775).
3) dTDP-4-oxo-6-deoxy-D-glucose <=> dTDP-4-dehydro-beta-L-rhamnose (R06514, EC 5.1.3.13). Catalysed by dTDP-4-dehydrorhamnose 3,5-epimerase: rfbC (OY559_04785).
4) dTDP-4-dehydro-beta-L-rhamnose <=> dTDP-L-rhamnose. dTDP-L-rhamnose + NADP+ <=> dTDP-4-dehydro-beta-L-rhamnose + NADPH + H+ (R02777, EC 1.1.1.133). Catalysed by dTDP-4-dehydrorhamnose reductase: rfbD (OY559_04790).

Lipoic acid biosynthesis, plants and bacteria, octanoyl-ACP => dihydrolipoyl-E2/H (module M00881, complete in this genome)
1) Octanoyl-[acp] <=> [Lipoyl-carrier protein E2]-N6-octanoyl-L-lysine. Octanoyl-[acp] + Lipoyl-carrier protein E2 <=> [Lipoyl-carrier protein E2]-N6-octanoyl-L-lysine + Acyl-carrier protein (R12427, EC 2.3.1.181). Catalysed by lipoyl(octanoyl) transferase: lipB (OY559_02545).
2) [Lipoyl-carrier protein E2]-N6-octanoyl-L-lysine <=> Enzyme N6-(dihydrolipoyl)lysine. [Lipoyl-carrier protein E2]-N6-octanoyl-L-lysine + [Fe-S] cluster scaffold protein carrying a [4Fe-4S]2+ cluster + 2 S-Adenosyl-L-methionine + 2 Reduced [2Fe-2S] ferredoxin + 8 H+ <=> Enzyme N6-(dihydrolipoyl)lysine + [Fe-S] cluster scaffold protein + 2 Hydrogen sulfide + 4 Fe2+ + 2 L-Methionine + 2 5'-Deoxyadenosine + 2 Oxidized [2Fe-2S] ferredoxin (R12423, EC 2.8.1.8). Catalysed by lipoyl synthase: lipA (OY559_17155).
3) From the substrate of step 1: Octanoyl-[acp] <=> [Glycine cleavage system H]-N6-octanoyl-L-lysine. Octanoyl-[acp] + Glycine cleavage system H <=> [Glycine cleavage system H]-N6-octanoyl-L-lysine + Acyl-carrier protein (R12428, EC 2.3.1.181). Catalysed by lipoyl(octanoyl) transferase: lipB.
4) [Glycine cleavage system H]-N6-octanoyl-L-lysine <=> Dihydrolipoylprotein. [Glycine cleavage system H]-N6-octanoyl-L-lysine + [Fe-S] cluster scaffold protein carrying a [4Fe-4S]2+ cluster + 2 S-Adenosyl-L-methionine + 2 Reduced [2Fe-2S] ferredoxin + 8 H+ <=> Dihydrolipoylprotein + [Fe-S] cluster scaffold protein + 2 Hydrogen sulfide + 4 Fe2+ + 2 L-Methionine + 2 5'-Deoxyadenosine + 2 Oxidized [2Fe-2S] ferredoxin (R12424, EC 2.8.1.8). Catalysed by lipoyl synthase: lipA.

UDP-MurNAc biosynthesis, anhMurNAc => UDP-MurNAc (module M00996, complete in this genome)
1) 1,6-Anhydro-N-acetyl-beta-muramate <=> N-Acetylmuramic acid 6-phosphate. ATP + 1,6-Anhydro-N-acetyl-beta-muramate + H2O <=> ADP + N-Acetylmuramic acid 6-phosphate (R12755, EC 2.7.1.170). Catalysed by anhydro-N-acetylmuramic acid kinase: OY559_01955.
2) N-Acetylmuramic acid 6-phosphate <=> N-Acetylmuramate. N-Acetylmuramic acid 6-phosphate + H2O <=> N-Acetylmuramate + Orthophosphate (R11785, EC 3.1.3.105). Catalysed by N-acetyl-D-muramate 6-phosphate phosphatase: OY559_08010.
3) N-Acetylmuramate <=> N-Acetylmuramic acid alpha-1-phosphate. N-Acetylmuramate + ATP <=> N-Acetylmuramic acid alpha-1-phosphate + ADP (R11024, EC 2.7.1.221). Catalysed by N-acetylmuramate 1-kinase: OY559_04525.
4) N-Acetylmuramic acid alpha-1-phosphate <=> UDP-N-acetylmuramate. N-Acetylmuramic acid alpha-1-phosphate + UTP <=> UDP-N-acetylmuramate + Diphosphate (R11025, EC 2.7.7.99). Catalysed by N-acetyl-alpha-D-muramate 1-phosphate uridylyltransferase: OY559_04520.

Phenylalanine biosynthesis, chorismate => phenylpyruvate => phenylalanine (module M00024, complete in this genome)
1) Chorismate <=> Prephenate (R01715, EC 5.4.99.5). Catalysed by chorismate mutase / prephenate dehydratase: pheA (OY559_11080).
2) Prephenate <=> Phenylpyruvate. Prephenate <=> Phenylpyruvate + H2O + CO2 (R01373, EC 4.2.1.51). Catalysed by chorismate mutase / prephenate dehydratase: pheA.
3) Phenylpyruvate <=> L-Phenylalanine. L-Phenylalanine + 2-Oxoglutarate <=> Phenylpyruvate + L-Glutamate (R00694, EC 2.6.1.1, 2.6.1.57, 2.6.1.9). Catalysed by aspartate aminotransferase: OY559_14620; histidinol-phosphate aminotransferase: hisC; aromatic-amino-acid transaminase: OY559_11735.

Proline biosynthesis, glutamate => proline (module M00015, complete in this genome)
1) L-Glutamate <=> L-Glutamyl 5-phosphate. ATP + L-Glutamate <=> ADP + L-Glutamyl 5-phosphate (R00239, EC 2.7.2.11). Catalysed by glutamate 5-kinase: proB (OY559_08120).
2) L-Glutamyl 5-phosphate <=> L-Glutamate 5-semialdehyde. L-Glutamate 5-semialdehyde + Orthophosphate + NADP+ <=> L-Glutamyl 5-phosphate + NADPH + H+ (R03313, EC 1.2.1.41). Catalysed by glutamate-5-semialdehyde dehydrogenase: OY559_08125.
3) L-Glutamate 5-semialdehyde <=> (S)-1-Pyrroline-5-carboxylate. L-Glutamate 5-semialdehyde <=> (S)-1-Pyrroline-5-carboxylate + H2O (R03314). Non-enzymatic.
4) (S)-1-Pyrroline-5-carboxylate <=> L-Proline. L-Proline + NADP+ <=> (S)-1-Pyrroline-5-carboxylate + NADPH + H+ (R01251, EC 1.5.1.2). Catalysed by pyrroline-5-carboxylate reductase: proC (OY559_04305).

UDP-Glc biosynthesis, Glc => UDP-Glc (module M00549, complete in this genome)
1) alpha-D-Glucose <=> alpha-D-Glucose 6-phosphate. Reaction R01786 (OY559_01185, OY559_10540, glk, OY559_17560), as in step 1 of module M00001.
2) alpha-D-Glucose 6-phosphate <=> D-Glucose 1-phosphate. D-Glucose 1-phosphate <=> alpha-D-Glucose 6-phosphate (R00959, EC 5.4.2.2). Catalysed by phosphomannomutase / phosphoglucomutase: OY559_01925.
3) D-Glucose 1-phosphate <=> UDP-glucose. UTP + D-Glucose 1-phosphate <=> Diphosphate + UDP-glucose (R00289, EC 2.7.7.9). Catalysed by UTP--glucose-1-phosphate uridylyltransferase: galU (OY559_10840).

Assimilatory nitrate reduction, nitrate => ammonia (module M00531, complete in this genome)
1) Nitrate <=> Nitrite. Nitrite + Acceptor + H2O <=> Nitrate + Reduced acceptor (R00798, EC 1.7.99.-). Catalysed by nitrate reductase (cytochrome): napA (OY559_17590).
2) Nitrite <=> Ammonia. Ammonia + 3 NAD+ + 2 H2O <=> Nitrite + 3 NADH + 3 H+ (R00787, EC 1.7.1.4). Catalysed by nitrite reductase [NAD(P)H] small subunit: nirD (OY559_17630); nitrite reductase [NAD(P)H] large subunit: nirB (OY559_17635). Alternatively: Ammonia + 3 NADP+ + 2 H2O <=> Nitrite + 3 NADPH + 3 H+ (R00789, EC 1.7.1.4). Catalysed by nitrite reductase [NAD(P)H] small subunit: nirD; nitrite reductase [NAD(P)H] large subunit: nirB.

Phosphatidylethanolamine (PE) biosynthesis, PA => PS => PE (module M00093, complete in this genome)
1) Phosphatidate <=> CDP-diacylglycerol. CTP + Phosphatidate <=> Diphosphate + CDP-diacylglycerol (R01799, EC 2.7.7.41). Catalysed by phosphatidate cytidylyltransferase: OY559_05595.
2) CDP-diacylglycerol <=> Phosphatidylserine. CDP-diacylglycerol + L-Serine <=> CMP + Phosphatidylserine (R01800, EC 2.7.8.8). Catalysed by CDP-diacylglycerol---serine O-phosphatidyltransferase: pssA (OY559_03620), OY559_12505.
3) Phosphatidylserine <=> Phosphatidylethanolamine. Phosphatidylserine <=> Phosphatidylethanolamine + CO2 (R02055, EC 4.1.1.65). Catalysed by phosphatidylserine decarboxylase: asd (OY559_12770).

GDP-Man biosynthesis, Fru-6P => GDP-Man (module M01000, complete in this genome)
1) D-Fructose 6-phosphate <=> D-Mannose 6-phosphate. D-Mannose 6-phosphate <=> D-Fructose 6-phosphate (R00772, EC 5.3.1.8). Catalysed by mannose-1-phosphate guanylyltransferase / mannose-6-phosphate isomerase: OY559_04530.
2) D-Mannose 6-phosphate <=> D-Mannose 1-phosphate (R01818, EC 5.4.2.8). Catalysed by phosphomannomutase / phosphoglucomutase: OY559_01925.
3) D-Mannose 1-phosphate <=> GDP-mannose. GTP + D-Mannose 1-phosphate <=> Diphosphate + GDP-mannose (R00885, EC 2.7.7.13). Catalysed by mannose-1-phosphate guanylyltransferase / mannose-6-phosphate isomerase: OY559_04530.

Cysteine biosynthesis, homocysteine + serine => cysteine (module M00338, complete in this genome)
1) L-Serine + L-Homocysteine <=> L-Cystathionine. L-Serine + L-Homocysteine <=> L-Cystathionine + H2O (R01290, EC 4.2.1.22). Catalysed by cystathionine beta-synthase: OY559_03465.
2) L-Cystathionine <=> L-Cysteine. L-Cystathionine + H2O <=> L-Cysteine + Ammonia + 2-Oxobutanoate (R01001, EC 4.4.1.1). Catalysed by cystathionine gamma-lyase: OY559_03470.

Glutathione biosynthesis, glutamate => glutathione (module M00118, complete in this genome)
1) L-Glutamate <=> gamma-L-Glutamyl-L-cysteine. ATP + L-Glutamate + L-Cysteine <=> ADP + Orthophosphate + gamma-L-Glutamyl-L-cysteine (R00894, EC 6.3.2.2). Catalysed by glutamate---cysteine ligase: OY559_01315; glutamate---cysteine ligase / carboxylate-amine ligase: OY559_13800.
2) gamma-L-Glutamyl-L-cysteine <=> Glutathione. ATP + gamma-L-Glutamyl-L-cysteine + Glycine <=> ADP + Orthophosphate + Glutathione (R00497, EC 6.3.2.3). Catalysed by glutathione synthase: gshB (OY559_15445).

Proline degradation, proline => glutamate (module M00970, complete in this genome)
1) L-Proline <=> (S)-1-Pyrroline-5-carboxylate. L-Proline + Quinone <=> (S)-1-Pyrroline-5-carboxylate + Hydroquinone (R01253, EC 1.5.5.2). Catalysed by RHH-type transcriptional regulator, proline utilization regulon repressor / proline dehydrogenase / delta 1-pyrroline-5-carboxylate dehydrogenase: putA (OY559_01030).
2) (S)-1-Pyrroline-5-carboxylate <=> L-Glutamate 5-semialdehyde. L-Glutamate 5-semialdehyde <=> (S)-1-Pyrroline-5-carboxylate + H2O (R03314). Non-enzymatic.
3) L-Glutamate 5-semialdehyde <=> L-Glutamate. L-Glutamate 5-semialdehyde + NADP+ + H2O <=> L-Glutamate + NADPH + H+ (R13148, EC 1.2.1.88). Catalysed by RHH-type transcriptional regulator, proline utilization regulon repressor / proline dehydrogenase / delta 1-pyrroline-5-carboxylate dehydrogenase: putA.

UDP-GlcA/GalA biosynthesis, UDP-Glc => UDP-GlcA => UDP-GalA (module M00999, complete in this genome)
1) UDP-glucose <=> UDP-glucuronate. UDP-glucose + H2O + 2 NAD+ <=> UDP-glucuronate + 2 NADH + 2 H+ (R00286, EC 1.1.1.22). Catalysed by UDPglucose 6-dehydrogenase: OY559_08970.
2) UDP-glucuronate <=> UDP-D-galacturonate (R01385, EC 5.1.3.6). Catalysed by UDP-glucuronate 4-epimerase: OY559_13090.

Lysine biosynthesis, succinyl-DAP pathway, aspartate => lysine (module M00016, partly present)
1) L-Aspartate <=> 4-Phospho-L-aspartate. Reaction R00480 (thrA, OY559_04740), as in step 1 of module M00018.
2) 4-Phospho-L-aspartate <=> L-Aspartate 4-semialdehyde. Reaction R02291 (OY559_12745), as in step 2 of module M00018.
3) L-Aspartate 4-semialdehyde <=> (2S,4S)-4-Hydroxy-2,3,4,5-tetrahydrodipicolinate. L-Aspartate 4-semialdehyde + Pyruvate <=> (2S,4S)-4-Hydroxy-2,3,4,5-tetrahydrodipicolinate + H2O (R10147, EC 4.3.3.7). Catalysed by 4-hydroxy-tetrahydrodipicolinate synthase: dapA (OY559_13035).
